One subsystem of Becker2005 - Genome-scale metabolic network of Staphylococcus aureus (iSB619) (openCONTRABASS/CONTRABASS), a genome-scale metabolic model of Staphylococcus aureus subsp. aureus N315: 5 reactions and 6 genes.
The model file names no subsystems; reactions are grouped by the subsystem or pathway that their identifiers have in BiGG, VMH, KEGG or MetaCyc, so a group may be only a fragment of its pathway.

reaction | equation | compartment | EC | gene rule | PMID
alanine racemase | L-Alanine ⇌ D-Alanine | cytosol | 5.1.1.1 | SA1874 or SA1231 | -
argininosuccinate synthase, reversible | L-Aspartate + ATP + L-Citrulline → AMP + N(omega)-(L-Arginino)succinate + H+ + Diphosphate | cytosol | - | SA0822 | -
L-asparaginase | L-Asparagine + H2O → L-Aspartate + Ammonium | cytosol | 3.5.1.1, 3.5.1.38, 3.5.5.4 | SA1310 | -
asparagine synthase (glutamine-hydrolysing) | L-Aspartate + ATP + L-Glutamine + H2O → AMP + L-Asparagine + L-Glutamate + H+ + Diphosphate | cytosol | 6.3.5.4 | SA0922 | -
aspartate transaminase | 2-Oxoglutarate + L-Aspartate ⇌ L-Glutamate + Oxaloacetate | cytosol | 2.6.1.1 | SA1749 | -

Subsystem: Alanine and Aspartate Metabolism